A KEGG organism pathway
Organism: Leptolyngbya sp. O-77 (Prokaryotes > Bacteria > Cyanobacteriota > Leptolyngbya)
Projected from a reference pathway through KEGG orthologs, so not all of it need apply to this organism.

## Reaction sequence 1
Step 1: D-Glucose 1-phosphate => dTDP-glucose. dTTP + D-Glucose 1-phosphate <=> Diphosphate + dTDP-glucose (R02328, EC 2.7.7.24). Catalysed by glucose-1-phosphate thymidylyltransferase: rmlA2 (O77CONTIG1_01337), rmlA (O77CONTIG1_04254), O77CONTIG1_02117.
Step 2: dTDP-glucose => dTDP-4-oxo-6-deoxy-D-glucose. dTDP-glucose <=> dTDP-4-oxo-6-deoxy-D-glucose + H2O (R06513, EC 4.2.1.46). Catalysed by dTDP-glucose 4,6-dehydratase: rffG_1 (O77CONTIG1_01338), rffG_2 (O77CONTIG1_04255).
Step 3: dTDP-4-oxo-6-deoxy-D-glucose <=> dTDP-4-dehydro-beta-L-rhamnose (R06514, EC 5.1.3.13). Catalysed by dTDP-4-dehydrorhamnose 3,5-epimerase: rmlC_1 (O77CONTIG1_01335), rfbC (O77CONTIG1_01357), rmlC_2 (O77CONTIG1_04252).
Step 4: dTDP-4-dehydro-beta-L-rhamnose => dTDP-L-rhamnose. dTDP-L-rhamnose + NADP+ <=> dTDP-4-dehydro-beta-L-rhamnose + NADPH + H+ (R02777, EC 1.1.1.133). Catalysed by dTDP-4-dehydrorhamnose reductase: rmlD_1 (O77CONTIG1_01336), rfbD (O77CONTIG1_04253), rmlD_2 (O77CONTIG1_04881).

## Compounds on the reference map, across all species
D-Glucose 1-phosphate; dTDP-4-dehydro-beta-L-rhamnose; dTDP-glucose; dTDP-6-deoxy-beta-L-talose; dTDP-L-rhamnose; dTDP-4-amino-4,6-dideoxy-D-glucose; dTDP-D-glucuronate; dTDP-3,4-dioxo-2,6-dideoxy-D-glucose; dTDP-D-fucose; dTDP-4-dimethylamino-4,6-dideoxy-5-C-methyl-D-allose; dTDP-4-oxo-5-C-methyl-L-rhamnose; dTDP-4-amino-4,6-dideoxy-5-C-methyl-D-allose; dTDP-4-oxo-6-deoxy-D-glucose; dTDP-3-oxo-6-deoxy-D-glucose; dTDP-3-oxo-4,6-dideoxy-D-glucose; dTDP-3-amino-3,4,6-trideoxy-D-glucose; dTDP-D-desosamine; dTDP-6-deoxy-D-allose; dTDP-3-methyl-4-oxo-2,6-dideoxy-L-allose; dTDP-L-mycarose; Maltol; dTDP-L-megosamine; dTDP-L-olivose; dTDP-L-oleandrose; dTDP-4-oxo-2,6-dideoxy-D-glucose; dTDP-3-amino-3,6-dideoxy-D-glucose; dTDP-4-oxo-6-deoxy-D-allose; dTDP-4-oxo-2,6-dideoxy-L-mannose; dTDP-4-oxo-2,6-dideoxy-D-allose; dTDP-D-mycaminose; dTDP-3-amino-2,3,6-trideoxy-4-keto-D-glucose; dTDP-5-dimethyl-L-lyxose; dTDP-3-oxo-2,6-dideoxy-D-glucose; dTDP-2,6-dideoxy-D-kanosamine; dTDP-D-angolosamine; dTDP-4-oxo-2,3,6-trideoxy-D-glucose; dTDP-4-amino-2,3,4,6-tetradeoxy-D-glucose; dTDP-D-forosamine; dTDP-3-methyl-4-oxo-2,6-dideoxy-D-glucose; dTDP-3-amino-3,6-dideoxy-alpha-D-galactopyranose; dTDP-3-dimethylamino-3,6-dideoxy-alpha-D-galactopyranose; dTDP-3-dehydro-6-deoxy-alpha-D-galactopyranose; dTDP-3-acetamido-3,6-dideoxy-alpha-D-galactopyranose; dTDP-alpha-D-fucofuranose; dTDP-3-O-methyl-4-oxo-2,6-dideoxy-L-mannose; dTDP-3-N,N-dimethylamino-2,3,6-trideoxy-4-keto-D-glucose; dTDP-3-N,N-dimethylamino-4-oxo-2,3,6-trideoxy-L-allose; dTDP-4-hydroxyamino-4,6-dideoxy-alpha-D-glucose; dTDP-4-deoxy-4-thio-alpha-D-digitoxose; dTDP-3-O-methyl-beta-L-rhamnose; dTDP-4-oxo-alpha-D-xylose; dTDP-4-oxo-2-deoxy-alpha-D-pentos-2-ene; dTDP-4-oxo-2-deoxy-beta-L-xylose; dTDP-4-amino-2,4-dideoxy-beta-L-xylose; dTDP-4-methylamino-2,4-dideoxy-beta-L-xylose; dTDP-4-ethylamino-3-O-methyl-2,4-dideoxy-L-threo-pentopyranose; dTDP-3-methyl-4-oxo-alpha-D-ribopyranose; dTDP-madurosamine

This pathway is Polyketide sugar unit biosynthesis - Leptolyngbya sp. O-77.
KEGG pathway let00523
Class: Metabolism > Metabolism of terpenoids and polyketides

## Modules complete in this genome
- dTDP-L-Rha biosynthesis, Glc-1P => dTDP-L-Rha (M00793)

## Related pathways
- Novobiocin biosynthesis; Amino sugar and nucleotide sugar metabolism; Streptomycin biosynthesis
